NT5075 (franciscozorrilla/melanie_screen_GEMs): Histidine metabolism
Organism: an organism or community that the file does not name
15 reactions and 10 genes.
The model file names no subsystems; reactions are grouped by the subsystem or pathway that their identifiers have in BiGG, VMH, KEGG or MetaCyc, so a group may be only a fragment of its pathway.

1. Phosphoribosylpyrophosphate synthetase (PRPPS), EC 2.7.6.1
   ATP + Alpha-D-Ribose 5-phosphate <-> AMP + H+ + 5-Phospho-alpha-D-ribose 1-diphosphate  (cytosol)
   Genes: NC_012778_1_1807

2. ATP phosphoribosyltransferase (ATPPRT), EC 2.4.2.17
   ATP + 5-Phospho-alpha-D-ribose 1-diphosphate -> Diphosphate + 1-(5-Phosphoribosyl)-ATP  (cytosol)
   Genes: NC_012778_1_950

3. Phosphoribosyl-ATP pyrophosphatase (PRATPP), EC 3.6.1.31
   H2O + 1-(5-Phosphoribosyl)-ATP -> H+ + Diphosphate + 1-(5-Phosphoribosyl)-AMP  (cytosol)

4. Phosphoribosyl-AMP cyclohydrolase (PRAMPC), EC 3.5.4.19
   H2O + 1-(5-Phosphoribosyl)-AMP -> 1-(5-Phosphoribosyl)-5-[(5-phosphoribosylamino)methylideneamino]imidazole-4-carboxamide  (cytosol)

5. 1-(5-phosphoribosyl)-5-[(5-phosphoribosylamino)methylideneamino)imidazole-4-carboxamide isomerase (PRMICI), EC 5.3.1.16
   1-(5-Phosphoribosyl)-5-[(5-phosphoribosylamino)methylideneamino]imidazole-4-carboxamide <-> 5-[(5-phospho-1-deoxyribulos-1-ylamino)methylideneamino]-1-(5-phosphoribosyl)imidazole-4-carboxamide  (cytosol)
   Genes: NC_012778_1_947

6. Imidazole-glycerol-3-phosphate synthase (IG3PS), EC 4.1.3.-
   L-Glutamine + 5-[(5-phospho-1-deoxyribulos-1-ylamino)methylideneamino]-1-(5-phosphoribosyl)imidazole-4-carboxamide -> 5-Amino-1-(5-Phospho-D-ribosyl)imidazole-4-carboxamide + D-erythro-1-(Imidazol-4-yl)glycerol 3-phosphate + L-Glutamate + H+  (cytosol)
   Genes: NC_012778_1_817 or NC_012778_1_818 or (NC_012778_1_817 and NC_012778_1_818)

7. Imidazoleglycerol-phosphate dehydratase (IGPDH), EC 4.2.1.19
   D-erythro-1-(Imidazol-4-yl)glycerol 3-phosphate -> H2O + 3-(Imidazol-4-yl)-2-oxopropyl phosphate  (cytosol)
   Genes: NC_012778_1_948

8. Histidinol-phosphate transaminase (HSTPT), EC 2.6.1.9
   L-Glutamate + 3-(Imidazol-4-yl)-2-oxopropyl phosphate -> 2-Oxoglutarate + L-Histidinol phosphate  (cytosol)
   Genes: NC_012778_1_580

9. Histidinol-phosphatase (HISTP), EC 3.1.3.15
   H2O + L-Histidinol phosphate -> L-Histidinol + Phosphate  (cytosol)
   Genes: NC_012778_1_1119

10. Histidinol dehydrogenase (HISTD), EC 1.1.1.23
   H2O + L-Histidinol + 2 NAD+ -> 3 H+ + L-Histidine + 2 NADH  (cytosol)
   Genes: NC_012778_1_949

11. Histidase r (HISDr), EC 4.3.1.3
   L-Histidine -> Ammonium + Urocanate  (cytosol)

12. Urocanase (URCN), EC 4.2.1.49
   H2O + Urocanate -> 4-Imidazolone-5-propanoate  (cytosol)

13. Imidazolonepropionase (IZPN), EC 3.5.2.7
   H2O + 4-Imidazolone-5-propanoate -> H+ + N-Formimidoyl-L-glutamate  (cytosol)
   Genes: NC_012780_1_352

14. FORGLUIH, EC 3.5.3.13
   2 H+ + H2O + N-Formimidoyl-L-glutamate -> Ammonia + N-Formyl-L-glutamate  (cytosol)

15. N-Formyl-L-glutamate amidohydrolase (NFORGLUAH), EC 3.5.1.68
   H2O + N-Formyl-L-glutamate -> Formate + L-Glutamate + 2 H+  (cytosol)